# De Novo Triacylglycerol Biosynthesis TG(15:0/20:3(8Z,11Z,14Z)/22:5(7Z,10Z,13Z,16Z,19Z)) (SMP0073789, PW074805)

Organism: Bos taurus
Category: Metabolic

## Summary
A triglyceride (TG, triacylglycerol, TAG, or triacylglyceride) is an ester derived from glycerol and three fatty acids. Triglycerides are the main constituents of body fat in humans and other animals, as well as vegetable fat. They are also present in the blood to enable the bidirectional transference of adipose fat and blood glucose from the liver, and are a major component of human skin oils (Wikipedia). De novo biosynthesis of triglycerides is also known as the phosphatidic acid pathway, and it is mainly associated with the liver and adipose tissue. All membrane-localized enzymes are coloured dark green in the image. First, dihydroxyacetone phosphate (or glycerone phosphate) from glycolysis is used by the cytosolic enzyme glycerol-3-phosphate dehydrogenase [NAD(+)] to synthesize sn-glycerol 3-phosphate. Second, the mitochondrial outer membrane enzyme glycerol-3-phosphate acyltransferase esterifies an acyl-group to the sn-1 position of sn-glycerol 3-phosphate to form 1-acyl-sn-glycerol 3-phosphate (lysophosphatidic acid or LPA). The next three steps are localized to the endoplasmic reticulum membrane. The enzyme 1-acyl-sn-glycerol-3-phosphate acyltransferase converts LPA into phosphatidic acid (1,2-diacyl-sn-glycerol 3-phosphate) by esterifying an acyl-group to the sn-2 position of the glycerol backbone. Next, magnesium-dependent phosphatidate phosphatase catalyzes the conversion of phosphatidic acid into diacylglycerol. Last, the enzyme diacylglycerol O-acyltransferase synthesizes triacylglycerol from diacylglycerol and a fatty acyl-CoA.

## Proteins
Glycerol-3-phosphate dehydrogenase [NAD(+)], cytoplasmic (GPD1, Q5EA88); Dihydroxyacetone phosphate acyltransferase (GNPAT, A4IF87); Lipin 1 (LPIN1, E1BPE8); Diacylglycerol O-acyltransferase 1 (DGAT1, Q8MK44); 1-acyl-sn-glycerol-3-phosphate acyltransferase alpha (AGPAT1, Q95JH2)

## Metabolites
Clupanodonoyl-CoA; Coenzyme A; DG(15:0/20:3(8Z,11Z,14Z)/0:0); Dihomo-gamma-Linolenoyl-CoA; Dihydroxyacetone phosphate; Glycerol 3-phosphate; Hydrogen Ion; LPA(15:0/0:0); NAD; NADH; PA(15:0/20:3(8Z,11Z,14Z)); Pentadecanoyl-CoA; Phosphate; TG(15:0/20:3(8Z,11Z,14Z)/22:5(7Z,10Z,13Z,16Z,19Z)); Water

## Reactions and transport
1. NADH + Dihydroxyacetone phosphate + Hydrogen Ion => NAD + Glycerol 3-phosphate; enzyme: Glycerol-3-phosphate dehydrogenase [NAD(+)], cytoplasmic (GPD1)
2. Pentadecanoyl-CoA + Glycerol 3-phosphate => Coenzyme A + LPA(15:0/0:0); enzyme: Dihydroxyacetone phosphate acyltransferase (GNPAT)
3. Transport: LPA(15:0/0:0) [Mitochondrial Outer Membrane] => LPA(15:0/0:0) [Endoplasmic Reticulum Membrane]
4. Dihomo-gamma-Linolenoyl-CoA + LPA(15:0/0:0) => Coenzyme A + PA(15:0/20:3(8Z,11Z,14Z)); enzyme: 1-acyl-sn-glycerol-3-phosphate acyltransferase alpha (AGPAT1)
5. PA(15:0/20:3(8Z,11Z,14Z)) + Water => DG(15:0/20:3(8Z,11Z,14Z)/0:0) + Phosphate; enzyme: Lipin 1 (LPIN1)
6. Clupanodonoyl-CoA + DG(15:0/20:3(8Z,11Z,14Z)/0:0) => Coenzyme A + TG(15:0/20:3(8Z,11Z,14Z)/22:5(7Z,10Z,13Z,16Z,19Z)); enzyme: Diacylglycerol O-acyltransferase 1 (DGAT1)

## Linked pathways
Glycolysis via Dihydroxyacetone phosphate